Model Exported from COBRA Toolbox (WalhoutLab/eFPA): Taurine and hypotaurine metabolism
Organism: an organism or community that the file does not name
7 reactions and 8 genes.

1. RC02466, EC 4.1.1.15
   H+ + 3-Sulfino-L-alanine => CO2 + Hypotaurine  (cytoplasm)
   Genes: unc-25

2. RC01681, EC 1.8.1.3
   2 H+ + O2 + 2 Hypotaurine => 2 Taurine  (cytoplasm)
   Genes: unknown gene

3. RC01687, EC 2.3.2.2
   Reduced glutathione + Taurine <=> Cys-Gly + 5-L-Glutamyl-taurine  (cytoplasm)
   Genes: C53D5.5 or H14N18.4 or T03D8.6 or T19H12.6 or Y7A9A.1 or Y97E10AR.2

4. DMN0059
   5-L-Glutamyl-taurine =>  (cytoplasm)
   Genes: NA

5. RCC0074
   H+ + Hydrogen peroxide + 3-Sulfino-L-alanine => H2O + L-Cysteate  (cytoplasm)
   Genes: NA

6. RC01682, EC 4.1.1.15
   H+ + L-Cysteate => CO2 + Taurine  (cytoplasm)
   Genes: unc-25

7. RMC0074
   H+ + 3-Sulfino-L-alanine + Hydrogen peroxide => H2O + L-Cysteate  (mitochondrion)
   Genes: NA

Genes: unc-25, NA, C53D5.5, H14N18.4, T03D8.6, T19H12.6, Y7A9A.1, Y97E10AR.2